AGORA2 Streptococcus sanguinis ATCC 49296: Glycine, serine, alanine, and threonine metabolism
Organism: Streptococcus sanguinis ATCC 49296
11 reactions and 12 genes.

1. aspartate kinase, irreversible
   L-aspartate + ATP → 4-Phospho-L-aspartate + ADP  (cytosol)
   Genes: 888049.3.1466.peg

2. aspartate-semialdehyde dehydrogenase, EC 1.2.1.11
   L-Aspartate 4-semialdehyde + NADP+ + phosphate ⇌ 4-Phospho-L-aspartate + H+ + NADPH  (cytosol)
   Genes: 888049.3.123_2.peg

3. choline dehydrogenase, EC 1.1.1.-, 1.1.1.1
   Choline + NAD+ → betaine aldehyde + H+ + NADH  (cytosol)
   Genes: HMPREF8578_RS03405 or HMPREF8578_RS10850

4. glycine cleavage complex, EC 2.1.2.10
   S-Aminomethyldihydrolipoylprotein + 5,6,7,8-Tetrahydrofolate → Dihydrolipolprotein + 5,10-Methylenetetrahydrofolate + Ammonium  (cytosol)
   Genes: HMPREF8578_RS04365 or WP_000717491.1

5. Glycine Hydroxymethyltransferase, Reversible, EC 2.1.2.1
   L-serine + 5,6,7,8-Tetrahydrofolate ⇌ Glycine + H2O + 5,10-Methylenetetrahydrofolate  (cytosol)
   Genes: 888049.3.132.peg

6. homoserine dehydrogenase (NADH), EC 1.1.1.3
   L-homoserine + NAD+ ⇌ L-Aspartate 4-semialdehyde + H+ + NADH  (cytosol)
   Genes: 888049.3.382.peg

7. homoserine dehydrogenase (NADPH), EC 1.1.1.3
   L-homoserine + NADP+ ⇌ L-Aspartate 4-semialdehyde + H+ + NADPH  (cytosol)
   Genes: 888049.3.382.peg

8. homoserine kinase, EC 2.7.1.39
   ATP + L-homoserine → ADP + H+ + O-phosphonato-L-homoserine(2-)  (cytosol)
   Genes: 888049.3.381_6.peg

9. Threonine Synthase, EC 4.2.3.1
   H2O + O-phosphonato-L-homoserine(2-) → phosphate + L-threonine  (cytosol)
   Genes: 888049.3.905.peg

10. L-Threonine Deaminase, EC 4.3.1.19
   L-threonine → 2-Oxobutanoate + Ammonium  (cytosol)
   Genes: 888049.3.1397_1.peg

11. Phosphoserine Phosphatase (L-Serine), EC 3.1.3.3
   H2O + O-Phospho-L-serine → phosphate + L-serine  (cytosol)
   Genes: 888049.3.202_4.peg

Genes: 888049.3.123_2.peg, 888049.3.1466.peg, HMPREF8578_RS03405, HMPREF8578_RS10850, HMPREF8578_RS04365, WP_000717491.1, 888049.3.132.peg, 888049.3.382.peg, 888049.3.381_6.peg, 888049.3.202_4.peg, 888049.3.1397_1.peg, 888049.3.905.peg